One subsystem of AGORA2 Acinetobacter baumannii 6014059, a genome-scale metabolic model of Acinetobacter baumannii 6014059, version 2.01: 9 reactions and 17 genes.

1. Carbamoyl-Phosphate Synthase (Glutamine-Hydrolysing), EC 6.3.5.5
   2 ATP + L-glutamine + H2O + Bicarbonate => 2 ADP + Carbamoyl phosphate + L-glutamate + 2 H+ + phosphate  (cytosol)
   Genes: Acinetobacter_baumannii_6014059__.RAST.CDS.3464 and Acinetobacter_baumannii_6014059__.RAST.CDS.3465
   Rhea 18636; KEGG R00575; MetaNetX MNXR96485

2. aspartate carbamoyltransferase, EC 2.1.3.2
   L-aspartate + Carbamoyl phosphate => N-Carbamoyl-L-aspartate + H+ + phosphate  (cytosol)
   Genes: Acinetobacter_baumannii_6014059__.RAST.CDS.22
   Rhea 20016; KEGG R01397; MetaNetX MNXR96080

3. Dihydroorotase, EC 3.5.2.3
   (S)-dihydroorotate + H2O <=> N-Carbamoyl-L-aspartate + H+  (cytosol)
   Genes: Acinetobacter_baumannii_6014059__.RAST.CDS.23 or Acinetobacter_baumannii_6014059__.RAST.CDS.2492
   Rhea 24299; KEGG R01993; MetaNetX MNXR97428

4. CTP Synthase (Glutamine), EC 6.3.4.2
   ATP + L-glutamine + H2O + UTP => ADP + CTP + L-glutamate + 2 H+ + phosphate  (cytosol)
   Genes: Acinetobacter_baumannii_6014059__.RAST.CDS.981
   Rhea 26429; KEGG R00573; MetaNetX MNXR96945

5. dihydoorotic acid dehydrogenase (quinone8), EC 1.3.5.2
   (S)-dihydroorotate + Ubiquinone-8 => Orotate + Ubiquinol-8  (cytosol)
   Genes: Acinetobacter_baumannii_6014059__.RAST.CDS.2528
   MetaNetX MNXR68704

6. Orotidine-5-phosphate pyrophosphate phosphoribosyltransferase, EC 2.4.2.10
   Orotate + 5-Phospho-alpha-D-ribose 1-diphosphate => Orotidine 5-phosphate + Diphosphate  (cytosol)
   Genes: Acinetobacter_baumannii_6014059__.RAST.CDS.406
   MetaNetX MNXR69599

7. Orotidine-5-Phosphate Decarboxylase, EC 4.1.1.23
   H+ + Orotidine 5-phosphate => CO2 + UMP  (cytosol)
   Genes: Acinetobacter_baumannii_6014059__.RAST.CDS.335
   Rhea 11599; KEGG R00965; MetaNetX MNXR102190

8. dihydroorotic acid (menaquinone-8), EC 1.3.5.2
   (S)-dihydroorotate + Menaquinone 8 => Menaquinol 8 + Orotate  (cytosol)
   Genes: Acinetobacter_baumannii_6014059__.RAST.CDS.2528
   MetaNetX MNXR26702

9. yUMP synthetase, EC 4.2.1.70
   alpha-D-Ribose 5-phosphate + uracil <=> H2O + Pseudouridine 5-phosphate  (cytosol)
   Genes: ((Acinetobacter_baumannii_6014059__.RAST.CDS.712 or Acinetobacter_baumannii_6014059__.RAST.CDS.2220) and Acinetobacter_baumannii_6014059__.RAST.CDS.1330) or (Acinetobacter_baumannii_6014059__.RAST.CDS.689 and unknown gene and Acinetobacter_baumannii_6014059__.RAST.CDS.3631 and (Acinetobacter_baumannii_6014059__.RAST.CDS.2203 or Acinetobacter_baumannii_6014059__.RAST.CDS.2925) and Acinetobacter_baumannii_6014059__.RAST.CDS.223 and unknown gene)
   MetaNetX MNXR70083

Genes: Acinetobacter_baumannii_6014059__.RAST.CDS.22, Acinetobacter_baumannii_6014059__.RAST.CDS.3464, Acinetobacter_baumannii_6014059__.RAST.CDS.3465, Acinetobacter_baumannii_6014059__.RAST.CDS.981, Acinetobacter_baumannii_6014059__.RAST.CDS.2528, Acinetobacter_baumannii_6014059__.RAST.CDS.23, Acinetobacter_baumannii_6014059__.RAST.CDS.2492, Acinetobacter_baumannii_6014059__.RAST.CDS.335, Acinetobacter_baumannii_6014059__.RAST.CDS.406, Acinetobacter_baumannii_6014059__.RAST.CDS.712, Acinetobacter_baumannii_6014059__.RAST.CDS.2220, Acinetobacter_baumannii_6014059__.RAST.CDS.1330, Acinetobacter_baumannii_6014059__.RAST.CDS.689, Acinetobacter_baumannii_6014059__.RAST.CDS.3631, Acinetobacter_baumannii_6014059__.RAST.CDS.2203, Acinetobacter_baumannii_6014059__.RAST.CDS.2925, Acinetobacter_baumannii_6014059__.RAST.CDS.223

Subsystem: Pyrimidine synthesis